One subsystem of gapfilled_cpd00003_c0 (C-CoMP-STC/GEM-mit1002), a genome-scale metabolic model of an organism or community that the file does not name: 3 reactions and 3 genes.
The model file names no subsystems; reactions are grouped by the subsystem or pathway that their identifiers have in BiGG, VMH, KEGG or MetaCyc, so a group may be only a fragment of its pathway.

1. alanine racemase, EC 5.1.1.1
   L-Alanine ⇌ D-Alanine  (cytosol)
   Genes: 527

2. D-Alanine:2-oxoglutarate aminotransferase, EC 2.6.1.21
   2-Oxoglutarate + D-Alanine ⇌ Pyruvate + D-Glutamate  (cytosol)
   Genes: 2211

3. D-AlanineD-Alanine ligase (ADP-forming), EC 6.3.2.4
   ATP + 2 D-Alanine → ADP + Phosphate + H+ + Ala-Ala  (cytosol)
   Genes: 2920

Subsystem: D-Alanine metabolism